One subsystem of EMBL GEMs Mameliella alba CGMCC 1 7290, a genome-scale metabolic model of Mameliella alba CGMCC 1 7290: 3 reactions.
The model file names no subsystems; reactions are grouped by the subsystem or pathway that their identifiers have in BiGG, VMH, KEGG or MetaCyc, so a group may be only a fragment of its pathway.

1. Cyanate transport via proton symport
   Cyanate [extracellular space] + H+ [extracellular space] => Cyanate [cytosol] + H+ [cytosol]

2. D-galactarte transport via proton symport, reversible
   D-Galactarate [extracellular space] + H+ [extracellular space] <=> D-Galactarate [cytosol] + H+ [cytosol]

3. D-glucarate transport via proton symport, reversible
   D-Glucarate [extracellular space] + H+ [extracellular space] <=> D-Glucarate [cytosol] + H+ [cytosol]

Subsystem: Putative Transporters